KBase model GCF_000307165.1: Histidine metabolism
Organism: Amphibacillus xylanus NBRC 15112
11 reactions and 9 genes.
The model file names no subsystems; reactions are grouped by the subsystem or pathway that their identifiers have in BiGG, VMH, KEGG or MetaCyc, so a group may be only a fragment of its pathway.

1. 5-Amino-2-oxopentanoate:2-oxoglutarate aminotransferase (rxn02320_c0), EC 2.6.1.9
   2-Oxoglutarate + L-histidinol-phosphate <=> L-Glutamate + imidazole acetol-phosphate  (cytosol)
   Genes: AXY_RS06425

2. 1-(5-phospho-D-ribosyl)-ATP:diphosphate phospho-alpha-D-ribosyl-transferase (rxn00789_c0), EC 2.4.2.17
   ATP + PRPP => PPi + H+ + Phosphoribosyl-ATP  (cytosol)
   Genes: AXY_RS06910

3. Phosphoribosyl-ATP pyrophosphohydrolase (rxn02834_c0), EC 3.6.1.31
   H2O + Phosphoribosyl-ATP => PPi + 2 H+ + Phosphoribosyl-AMP  (cytosol)
   Genes: AXY_RS06885

4. 1-(5-phospho-D-ribosyl)-AMP 1,6-hydrolase (rxn02835_c0), EC 3.5.4.19
   H2O + Phosphoribosyl-AMP <=> phosphoribosylformiminoaicar-phosphate  (cytosol)
   Genes: AXY_RS06885

5. N-(5'-Phospho-D-ribosylformimino)-5-amino-1- (5''-phospho-D-ribosyl)-4-imidazolecarboxamide ketol-isomerase (rxn03175_c0), EC 5.3.1.16
   H+ + phosphoribosylformiminoaicar-phosphate <=> phosphoribulosylformimino-AICAR-phosphate  (cytosol)
   Genes: AXY_RS06895

6. Imidazole-glycerol-3-phosphate synthase (rxn03135_c0), EC 2.4.2.-, 4.1.3.-, 4.3.2.10
   L-Glutamine + phosphoribulosylformimino-AICAR-phosphate => L-Glutamate + 2 H+ + D-erythro-imidazol-glycerol-phosphate + AICAR  (cytosol)
   Genes: AXY_RS06890

7. D-erythro-1-(Imidazol-4-yl)glycerol 3-phosphate hydro-lyase (rxn02473_c0), EC 4.2.1.19
   D-erythro-imidazol-glycerol-phosphate => H2O + imidazole acetol-phosphate  (cytosol)
   Genes: AXY_RS06900

8. L-Histidinol-phosphate phosphohydrolase (rxn02160_c0), EC 3.1.3.15
   H2O + L-histidinol-phosphate => Phosphate + L-Histidinol  (cytosol)
   Genes: AXY_RS06920

9. L-Histidinol:NAD+ oxidoreductase (rxn02159_c0), EC 1.1.1.23
   NAD + L-Histidinol <=> NADH + H+ + L-Histidinal  (cytosol)
   Genes: AXY_RS06905

10. L-Histidinal:NAD+ oxidoreductase (rxn00863_c0), EC 1.1.1.23
   H2O + NAD + L-Histidinal => NADH + 2 H+ + L-Histidine  (cytosol)
   Genes: AXY_RS06905

11. Imidazole acetaldehyde:NAD+ oxidoreductase (rxn02853_c0), EC 1.2.1.3
   H2O + NAD + Imidazole acetaldehyde => NADH + 2 H+ + 4-Imidazoleacetate  (cytosol)
   Genes: AXY_RS01540